One subsystem of AGORA2 Klebsiella pneumoniae UHKPC09, a genome-scale metabolic model of Klebsiella pneumoniae UHKPC09, version 2.01: 84 reactions and 71 genes.
Reactions are grouped by the subsystem they have in other AGORA2 strains.

1. 2,3-Cyclic UMP 3-nucleotidohydrolase, EC 3.1.4.16
   2,3-cyclic UMP(1-) + H2O => 3-UMP(2-) + H+  (cytoplasm)
   Genes: WP_002886704.1 or HK31_RS20455
   MetaNetX MNXR34

2. 2,3-Cyclic CMP 3-nucleotidohydrolase, EC 3.1.4.16
   2,3-Cyclic CMP + H2O => 3-cmp + H+  (cytoplasm)
   Genes: HK31_RS20455 or WP_002886704.1
   MetaNetX MNXR35

3. 2,3-Cyclic AMP 3-nucleotidohydrolase, EC 3.1.4.16
   2,3-Cyclic AMP + H2O => 3-AMP(2-) + H+  (cytoplasm)
   Genes: HK31_RS20455 or WP_002886704.1
   MetaNetX MNXR36

4. 2,3-Cyclic GMP 3-nucleotidohydrolase, EC 3.1.4.16
   2,3-Cyclic GMP + H2O => 3-GMP + H+  (cytoplasm)
   Genes: WP_002886704.1 or HK31_RS20455
   MetaNetX MNXR37

5. Adenylate Kinase, EC 2.7.4.3
   AMP + ATP <=> 2 ADP  (cytoplasm)
   Genes: 1284810.3.186_17.peg
   Rhea 12976; KEGG R00127; MetaNetX MNXR95450

6. adenylate kinase (Inorganic triphosphate), EC 2.7.4.3
   AMP + triphosphate(5-) <=> ADP + Diphosphate  (cytoplasm)
   Genes: WP_004151218.1 or HK31_RS25745 or WP_002892184.1
   MetaNetX MNXR480

7. Adentylate Kinase (GTP), EC 2.7.4.10, 2.7.4.4
   AMP + GTP <=> ADP + GDP  (cytoplasm)
   Genes: 1284810.3.186_17.peg
   MetaNetX MNXR95452

8. Adenylate Cyclase, EC 4.6.1.1
   ATP => 3,5-cyclic AMP(1-) + Diphosphate  (cytoplasm)
   Genes: HK31_RS12460 or WP_002883383.1 or HK31_RS00640 or WP_002883383.1 or HK31_RS00640 or HK31_RS12460
   Rhea 15392; KEGG R00089; MetaNetX MNXR95444

9. 3, 5-Cyclic-Nucleotide Phosphodiesterase, EC 3.1.4.17, 3.1.4.53
   3,5-cyclic AMP(1-) + H2O => AMP + H+  (cytoplasm)
   Genes: HK31_RS15665 or HK31_RS00710
   Rhea 25280; KEGG R00191; MetaNetX MNXR95886

10. ADPribose Diphosphatase, EC 3.6.1.13
   ADPribose + H2O => AMP + 2 H+ + alpha-D-Ribose 5-phosphate  (cytoplasm)
   Genes: HK31_RS00700 or WP_002922970.1
   MetaNetX MNXR95480

11. AMP nucleosidase, EC 3.2.2.4
   AMP + H2O => Adenine + alpha-D-Ribose 5-phosphate  (cytoplasm)
   Genes: WP_004148975.1 or HK31_RS21560
   MetaNetX MNXR68363

12. adenine deaminase, EC 3.5.4.2
   Adenine + H2O + H+ => Hypoxanthine + Ammonium  (cytoplasm)
   Genes: HK31_RS16235 or WP_002912741.1
   Rhea 23691; KEGG R01244; MetaNetX MNXR95443

13. Purine-Nucleoside Phosphorylase (Adenosine), EC 2.4.2.1
   Adenosine + phosphate <=> Adenine + alpha-D-Ribose 1-phosphate  (cytoplasm)
   Genes: HK31_RS11925 or WP_002887789.1
   Rhea 27645; KEGG R01561; MetaNetX MNXR103343

14. Purine-Nucleoside Phosphorylase (Xanthosine), EC 2.4.2.-, 2.4.2.1
   phosphate + xanthosine <=> alpha-D-Ribose 1-phosphate + Xanthine  (cytoplasm)
   Genes: HK31_RS11925 or WP_002887789.1
   Rhea 27641; KEGG R02297; MetaNetX MNXR103349

15. Ap4A hydrolase, EC 3.6.1.41
   P(1),P(4)-bis(5-adenosyl) tetraphosphate(4-) + H2O => 2 ADP + 2 H+  (cytoplasm)
   Genes: HK31_RS12250
   MetaNetX MNXR734

16. 3, 5-Bisphosphate Nucleotidase, EC 3.1.3.7, 3.1.3.97
   H2O + adenosine 3,5-bismonophosphate(4-) => AMP + phosphate  (cytoplasm)
   Genes: HK31_RS20460
   Rhea 10043; KEGG R00188; MetaNetX MNXR96321

17. 3,5-Cyclic-nucleotide 5-nucleotidohydrolase
   3,5-Cyclic nucleotide + H2O <=> Nucleoside 5-phosphate  (cytoplasm)
   Genes: HK31_RS00710 or HK31_RS15665

18. ATPcytidine 5-Phosphotransferase, EC 2.7.1.213, 2.7.1.48
   ATP + Cytidine => ADP + CMP + H+  (cytoplasm)
   Genes: HK31_RS16055 or WP_002912442.1 or WP_004197968.1 or HK31_RS02860
   Rhea 24677; KEGG R00513; MetaNetX MNXR97041

19. cytidine kinase (GTP), EC 2.7.1.213, 2.7.1.48
   Cytidine + GTP => CMP + GDP + H+  (cytoplasm)
   Genes: HK31_RS16055 or WP_002912442.1 or WP_004197968.1 or HK31_RS02860
   Rhea 28165; KEGG R00517; MetaNetX MNXR97042

20. Cytidylate Kinase (CMP), EC 2.7.4.14, 2.7.4.25
   ATP + CMP <=> ADP + CDP  (cytoplasm)
   Genes: WP_002898160.1 or HK31_RS22020
   Rhea 11603; KEGG R00512; MetaNetX MNXR97047

21. adenylate kinase (CTP)
   AMP + CTP <=> ADP + CDP  (cytoplasm)
   Genes: 1284810.3.186_17.peg

22. Nucleoside-Diphosphate Kinase (ATP:CDP), EC 2.7.4.6
   ATP + CDP <=> ADP + CTP  (cytoplasm)
   Genes: HK31_RS17505 or WP_004144312.1
   Rhea 25240; KEGG R00570; MetaNetX MNXR101936

23. dCTP deaminase, EC 3.5.4.13
   CTP + H2O + H+ => Ammonium + UTP  (cytoplasm)
   Genes: HK31_RS16050
   MetaNetX MNXR82167

24. CTP Synthase (NH3), EC 6.3.4.2
   ATP + Ammonium + UTP => ADP + CTP + 2 H+ + phosphate  (cytoplasm)
   Genes: HK31_RS03030 or HK31_RS01495 or WP_004144895.1 or HK31_RS14305
   Rhea 16600; KEGG R00571; MetaNetX MNXR96944

25. ribonucleoside-triphosphate reductase (CTP), EC 1.17.4.2
   CTP + Reduced thioredoxin => dCTP + H2O + Oxidized thioredoxin  (cytoplasm)
   Genes: HK31_RS15445
   KEGG R02022; MetaNetX MNXR104076

26. adenylate kinase (dCTP)
   AMP + dCTP <=> ADP + dCDP  (cytoplasm)
   Genes: 1284810.3.186_17.peg

27. Cytidylate Kinase (dCMP), EC 2.7.4.13, 2.7.4.14, 2.7.4.25
   ATP + dCMP <=> ADP + dCDP  (cytoplasm)
   Genes: HK31_RS22020 or WP_002898160.1
   Rhea 25097; KEGG R01665; MetaNetX MNXR97053

28. Nucleoside-Diphosphate Kinase (ATP:dCDP), EC 2.7.4.6
   ATP + dCDP <=> ADP + dCTP  (cytoplasm)
   Genes: HK31_RS17505 or WP_004144312.1
   Rhea 27681; KEGG R02326; MetaNetX MNXR101939

29. dCTP deaminase, EC 3.5.4.13
   dCTP + H2O + H+ => dUTP + Ammonium  (cytoplasm)
   Genes: HK31_RS16050
   Rhea 22683; KEGG R02325; MetaNetX MNXR97201

30. adenylate kinase (dUTP)
   AMP + dUTP <=> ADP + dUDP  (cytoplasm)
   Genes: 1284810.3.186_17.peg

31. Nucleoside-Diphosphate Kinase (ATP:dUDP), EC 2.7.4.6
   ATP + dUDP <=> ADP + dUTP  (cytoplasm)
   Genes: HK31_RS17505 or WP_004144312.1
   Rhea 28585; KEGG R02331; MetaNetX MNXR101938

32. ATP:dUMP Phosphotransferase, EC 3.2.1.18
   ATP + dUMP <=> ADP + dUDP  (cytoplasm)
   Genes: WP_002922664.1 or HK31_RS03750 or HK31_RS09620
   MetaNetX MNXR70065

33. UTPcytidine 5-phosphotransferase, EC 2.7.1.48
   Cytidine + UTP => CMP + H+ + UDP  (cytoplasm)
   Genes: HK31_RS16055 or WP_002912442.1 or WP_004197968.1 or HK31_RS02860
   MetaNetX MNXR73672

34. Nucleoside-Diphosphate Kinase (ATP:UDP), EC 2.7.4.6
   ATP + UDP <=> ADP + UTP  (cytoplasm)
   Genes: 1284810.3.1833_16.peg
   Rhea 25101; KEGG R00156; MetaNetX MNXR101935

35. ribonucleoside-triphosphate reductase (UTP), EC 1.17.4.2
   Reduced thioredoxin + UTP => dUTP + H2O + Oxidized thioredoxin  (cytoplasm)
   Genes: HK31_RS15445
   KEGG R02023; MetaNetX MNXR104079

36. Uridine triphosphate:AMP phosphotransferase, EC 2.7.4.10
   AMP + UTP <=> ADP + UDP  (cytoplasm)
   Genes: 1284810.3.186_17.peg
   MetaNetX MNXR73615

37. Ribonucleoside-Diphosphate Reductase (CDP), EC 1.17.4.1
   CDP + Reduced thioredoxin => dCDP + H2O + Oxidized thioredoxin  (cytoplasm)
   Genes: HK31_RS16670 or (HK31_RS19810 and HK31_RS19815 and HK31_RS19820) or HK31_RS16665
   KEGG R02024; MetaNetX MNXR104064

38. Deoxyguanylate Kinase (dGMP:ATP), EC 2.7.4.12, 2.7.4.13, 2.7.4.8
   ATP + dGMP <=> ADP + dGDP  (cytoplasm)
   Genes: HK31_RS09620 or HK31_RS03750 or WP_002922664.1 or WP_002922664.1 or HK31_RS03750 or HK31_RS09620
   Rhea 12700; KEGG R02090; MetaNetX MNXR97320

39. adenylate kinase (dGTP)
   AMP + dGTP <=> ADP + dGDP  (cytoplasm)
   Genes: 1284810.3.186_17.peg

40. Nucleoside-Diphosphate Kinase (ATP:dGDP), EC 2.7.4.6
   ATP + dGDP <=> ADP + dGTP  (cytoplasm)
   Genes: HK31_RS17505 or WP_004144312.1
   Rhea 27693; KEGG R01857; MetaNetX MNXR96118

41. Deoxyuridine Kinase (ATP:Deoxyuridine), EC 2.7.1.145, 2.7.1.21
   ATP + Deoxyuridine => ADP + dUMP + H+  (cytoplasm)
   Genes: WP_002910100.1 or HK31_RS10665 or WP_002915158.1
   Rhea 28209; KEGG R02099; MetaNetX MNXR97817

42. Thymidylate Synthase, EC 2.1.1.45
   dUMP + 5,10-Methylenetetrahydrofolate => 7,8-Dihydrofolate + dTMP  (cytoplasm)
   Genes: 1284810.3.4838_20.peg
   KEGG R02101; MetaNetX MNXR104889

43. DTMP Kinase, EC 2.7.4.12, 2.7.4.13, 2.7.4.9
   ATP + dTMP => ADP + dTDP  (cytoplasm)
   Genes: HK31_RS01120 or WP_002900674.1
   Rhea 13520; KEGG R02094; MetaNetX MNXR97804

44. adenylate kinase (dTTP)
   AMP + dTTP <=> ADP + dTDP  (cytoplasm)
   Genes: 1284810.3.186_17.peg

45. Nucleoside-Diphosphate Kinase (ATP:dTDP), EC 2.7.4.6
   ATP + dTDP <=> ADP + dTTP  (cytoplasm)
   Genes: HK31_RS17505 or WP_004144312.1
   Rhea 27685; KEGG R02093; MetaNetX MNXR101937

46. Deoxyuridine Phosphorylase, EC 2.4.2.1, 2.4.2.2, 2.4.2.3, 2.4.2.4
   Deoxyuridine + phosphate <=> 2-Deoxy-D-ribose 1-phosphate + uracil  (cytoplasm)
   Genes: HK31_RS11925 or WP_002887789.1
   Rhea 22827; KEGG R02484; MetaNetX MNXR97818

47. guanosine-5-triphosphate,3-diphosphate diphosphatase, EC 3.6.1.40
   Guanosine 3-diphosphate 5-triphosphate + H2O => H+ + phosphate + Guanosine 3,5-bis(diphosphate)  (cytoplasm)
   Genes: HK31_RS12335 or WP_002883220.1
   MetaNetX MNXR69191

48. guanosine-3,5-bis(diphosphate) 3-diphosphatase, EC 3.1.7.2
   H2O + Guanosine 3,5-bis(diphosphate) => GDP + Diphosphate  (cytoplasm)
   Genes: HK31_RS03740 or HK31_RS03020
   MetaNetX MNXR69771

49. Inosine hydrolase, EC 3.2.2.8
   H2O + Inosine => Hypoxanthine + D-ribose  (cytoplasm)
   Genes: HK31_RS12135 or HK31_RS18105
   MetaNetX MNXR69281

50. Nucleoside-Diphosphate Kinase (ATP:GDP), EC 2.7.4.6
   ATP + GDP <=> ADP + GTP  (cytoplasm)
   Genes: HK31_RS17505 or WP_004144312.1
   Rhea 27689; KEGG R00330; MetaNetX MNXR96119

51. Nucleoside-Diphosphate Kinase (ATP:DIDP), EC 2.7.4.6
   ATP + dIDP <=> ADP + dITP(4-)  (cytoplasm)
   Genes: WP_004144312.1
   Rhea 30942; KEGG R03530; MetaNetX MNXR101934

52. ATP:nucleoside-phosphate phosphotransferase
   ATP + Nucleoside phosphate <=> ADP + Nucleoside diphosphate  (cytoplasm)
   Genes: HK31_RS03750 or WP_002922664.1 or HK31_RS09620

53. 5-Nucleotidase (dAMP), EC 3.1.3.5, 3.1.3.89
   dAMP(2-) + H2O => 2-deoxyadenosine + phosphate  (cytoplasm)
   Genes: HK31_RS25775 or HK31_RS10365
   Rhea 29374; KEGG R02088; MetaNetX MNXR102036

54. Deoxyadenosine Deaminase, EC 3.5.4.4
   2-deoxyadenosine + H2O + H+ => Deoxyinosine + Ammonium  (cytoplasm)
   Genes: WP_004151209.1 or HK31_RS17860
   Rhea 28193; KEGG R02556; MetaNetX MNXR97076

55. 5-Nucleotidase (AMP), EC 3.1.3.5
   AMP + H2O => Adenosine + phosphate  (cytoplasm)
   Genes: HK31_RS10365 or HK31_RS25775
   Rhea 29378; KEGG R00183; MetaNetX MNXR102037

56. Adenosine Kinase, EC 2.7.1.20, 2.7.1.74
   Adenosine + ATP => ADP + AMP + H+  (cytoplasm)
   Genes: HK31_RS22630 or WP_002888649.1
   Rhea 20827; KEGG R00185; MetaNetX MNXR95456

57. 5-Nucleotidase (dGMP), EC 3.1.3.5, 3.1.3.89
   dGMP + H2O => Deoxyguanosine + phosphate  (cytoplasm)
   Genes: HK31_RS10365 or HK31_RS25775
   Rhea 29382; KEGG R01968; MetaNetX MNXR102038

58. 3, 5-Cyclic-Nucleotide Phosphodiesterase, EC 3.1.4.17, 3.1.4.35
   3,5-cyclic GMP(1-) + H2O => GMP + H+  (cytoplasm)
   Genes: HK31_RS00710 or HK31_RS15665
   Rhea 16960; KEGG R01234; MetaNetX MNXR100078

59. Guanylate Kinase (GMP:ATP), EC 2.7.4.8
   ATP + GMP <=> ADP + GDP  (cytoplasm)
   Genes: WP_002922664.1 or HK31_RS03750 or HK31_RS09620 or HK31_RS09620 or HK31_RS03750 or WP_002922664.1
   Rhea 20783; KEGG R00332; MetaNetX MNXR100144

60. guanylate kinase (GMPdATP), EC 2.7.4.8
   dATP + GMP <=> dADP + GDP  (cytoplasm)
   Genes: HK31_RS03750 or WP_002922664.1 or HK31_RS09620
   MetaNetX MNXR69139

61. adenylate kinase (dATP)
   AMP + dATP <=> ADP + dADP  (cytoplasm)
   Genes: 1284810.3.186_17.peg

62. Nucleoside-Diphosphate Kinase (ATP:dADP), EC 2.7.4.6
   ATP + dADP <=> ADP + dATP  (cytoplasm)
   Genes: HK31_RS17505 or WP_004144312.1
   Rhea 27677; KEGG R01137; MetaNetX MNXR101940

63. ATP:AMP Phosphotransferase Ec:2.7.4.11
   ATP + dAMP(2-) <=> ADP + dADP  (cytoplasm)
   Genes: WP_004151218.1 or HK31_RS25745 or WP_002892184.1
   MetaNetX MNXR68634

64. GMP Reductase, EC 1.7.1.7
   GMP + 2 H+ + NADPH => IMP + NADP+ + Ammonium  (cytoplasm)
   Genes: 1284810.3.816.peg
   Rhea 17188; KEGG R01134; MetaNetX MNXR100382

65. Adenylosuccinate Synthase, EC 6.3.4.4
   L-aspartate + GTP + IMP => N6-(1,2-Dicarboxyethyl)-AMP + GDP + 2 H+ + phosphate  (cytoplasm)
   Genes: 1284810.3.1275.peg
   Rhea 15756; KEGG R01135; MetaNetX MNXR95495

66. IMP Dehydrogenase, EC 1.1.1.205
   H2O + IMP + NAD+ => H+ + NADH + Xanthosine 5-phosphate  (cytoplasm)
   Genes: 1284810.3.1846_19.peg
   Rhea 11711; KEGG R01130; MetaNetX MNXR100830

67. GMP Synthase, EC 6.3.5.2
   ATP + L-glutamine + H2O + Xanthosine 5-phosphate => AMP + L-glutamate + GMP + 2 H+ + Diphosphate  (cytoplasm)
   Genes: 1284810.3.1845_17.peg
   Rhea 11683; KEGG R01231; MetaNetX MNXR100384

68. 5-Nucleotidase (GMP), EC 3.1.3.5
   GMP + H2O => Guanosine + phosphate  (cytoplasm)
   Genes: HK31_RS10365 or HK31_RS25775
   Rhea 27717; KEGG R01227; MetaNetX MNXR100381

69. Guanosine ribohydrolase, EC 3.2.2.1
   Guanosine + H2O => Guanine + D-ribose  (cytoplasm)
   Genes: HK31_RS12135 or HK31_RS18105
   MetaNetX MNXR69180

70. guanosine kinase, EC 2.7.1.73
   ATP + Guanosine => ADP + GMP + H+  (cytoplasm)
   Genes: HK31_RS25755
   MetaNetX MNXR2817

71. Guanosine Aminohydrolase, EC 3.5.4.15
   Guanosine + H2O + H+ <=> Ammonium + xanthosine  (cytoplasm)
   Genes: HK31_RS18675
   KEGG R02145; MetaNetX MNXR105466

72. Xanthosine hydrolase, EC 3.2.2.8
   H2O + xanthosine => D-ribose + Xanthine  (cytoplasm)
   Genes: HK31_RS18105 or HK31_RS12135
   MetaNetX MNXR70077

73. 5-Nucleotidase (XMP), EC 3.1.3.5
   H2O + Xanthosine 5-phosphate => phosphate + xanthosine  (cytoplasm)
   Genes: HK31_RS10365 or HK31_RS25775
   Rhea 28533; KEGG R02719; MetaNetX MNXR102029

74. Ribonucleoside-Diphosphate Reductase (ADP), EC 1.17.4.1
   ADP + Reduced thioredoxin => dADP + H2O + Oxidized thioredoxin  (cytoplasm)
   Genes: HK31_RS16670 or (HK31_RS19810 and HK31_RS19815 and HK31_RS19820) or HK31_RS16665
   KEGG R02017; MetaNetX MNXR104060

75. Ribonucleoside-Diphosphate Reductase (GDP), EC 1.17.4.1
   GDP + Reduced thioredoxin => dGDP + H2O + Oxidized thioredoxin  (cytoplasm)
   Genes: HK31_RS16670 or (HK31_RS19810 and HK31_RS19815 and HK31_RS19820) or HK31_RS16665
   KEGG R02019; MetaNetX MNXR104062

76. Ribonucleoside-Diphosphate Reductase (UDP), EC 1.17.4.1
   Reduced thioredoxin + UDP => dUDP + H2O + Oxidized thioredoxin  (cytoplasm)
   Genes: HK31_RS16670 or (HK31_RS19810 and HK31_RS19815 and HK31_RS19820) or HK31_RS16665
   KEGG R02018; MetaNetX MNXR104066

77. ribonucleoside-triphosphate reductase (ATP), EC 1.17.4.2
   ATP + Reduced thioredoxin => dATP + H2O + Oxidized thioredoxin  (cytoplasm)
   Genes: HK31_RS15445
   KEGG R02014; MetaNetX MNXR104070

78. ribonucleoside-triphosphate reductase (GTP), EC 1.17.4.2
   GTP + Reduced thioredoxin => dGTP + H2O + Oxidized thioredoxin  (cytoplasm)
   Genes: HK31_RS15445
   KEGG R02020; MetaNetX MNXR104073

79. Sulfate Adenylyltransferase, EC 2.7.7.4
   ATP + H+ + sulfate => 5-adenylyl sulfate(2-) + Diphosphate  (cytoplasm)
   Genes: 1284810.3.4726_9.peg or 1284810.3.4727_10.peg
   KEGG R00529; MetaNetX MNXR104240

80. Adenylyl-Sulfate Kinase, EC 2.7.1.25
   5-adenylyl sulfate(2-) + ATP => ADP + H+ + Phosphoadenosine phosphosulfate  (cytoplasm)
   Genes: 1284810.3.4725.peg
   Rhea 24155; KEGG R00509; MetaNetX MNXR95159

81. Thymidine Kinase (ATP:Thymidine), EC 2.7.1.145, 2.7.1.21
   ATP + Thymidine => ADP + dTMP + H+  (cytoplasm)
   Genes: WP_002910100.1 or HK31_RS10665 or WP_002915158.1
   KEGG R01567; MetaNetX MNXR104885

82. UMP Kinase, EC 2.7.4.14, 2.7.4.22, 2.7.4.4
   ATP + UMP <=> ADP + UDP  (cytoplasm)
   Genes: WP_002892184.1 or HK31_RS25745 or WP_004151218.1 or HK31_RS09620 or HK31_RS03750 or WP_002922664.1
   KEGG R00158; MetaNetX MNXR105118

83. ITPcytidine 5-phosphotransferase, EC 2.7.4.14
   Cytidine + ITP(3-) => CMP + H+ + IDP(3-)  (cytoplasm)
   Genes: WP_002898160.1 or HK31_RS22020 or WP_004197968.1 or HK31_RS02860
   MetaNetX MNXR73711

84. Nucleoside-Diphosphate Kinase (ATP:IDP), EC 2.7.4.6
   ATP + IDP(3-) <=> ADP + ITP(3-)  (cytoplasm)
   Genes: HK31_RS17505 or WP_004144312.1
   Rhea 30350; KEGG R00722; MetaNetX MNXR101941

Subsystem: Nucleotide interconversion